# Base excision repair - Streptococcus pneumoniae SPN994038 (serotype 3)
KEGG pathway spnm03410
Organism: Streptococcus pneumoniae SPN994038 (serotype 3) (Prokaryotes > Bacteria > Bacilli > Streptococcus)
Genes are placed on KEGG's reference pathway by orthology. The organism may not use every step.
Class: Genetic Information Processing > Replication and repair

[Genes]
* nth (SPN994038_11330): putative endonuclease III [K10773; EC 3.2.2.-, 4.2.99.18]
* ung (SPN994038_10410): uracil-DNA glycosylase [K03648; EC 3.2.2.27]
* mutY (SPN994038_10870): putative A/G-specific adenine glycosylase [K03575; EC 3.2.2.31]
* fpg (SPN994038_08590): formamidopyrimidine-DNA glycosylase [K10563; EC 3.2.2.23, 4.2.99.18]
* tag (SPN994038_02040): DNA-3-methyladenine glycosylase I [K01246; EC 3.2.2.20]
* exoA (SPN994038_16090): exodeoxyribonuclease [K01142; EC 3.1.11.2]
* polA (SPN994038_00770): DNA polymerase I [K02335; EC 2.7.7.7]
* SPN994038_05490: putative phosphoesterase [K07462; EC 3.1.-.-]
* lig (SPN994038_10120): DNA ligase [K01972; EC 6.5.1.2]
